Prevotella ruminicola (mohammadrezazargar/cowmunity1.0): genome-scale metabolic model of an organism or community that the file does not name
File P. ruminicola.xml in the GitHub repository mohammadrezazargar/cowmunity1.0.

The model has 1194 reactions, 1305 metabolites and 538 genes. Metabolites by compartment: cytosol_0 1111, extracellular_0 194.
The model file names no subsystems; reactions are grouped by the subsystem or pathway that their identifiers have in BiGG, VMH, KEGG or MetaCyc, so a group may be only a fragment of its pathway.

Subsystems (reactions, genes):
- Reactions with no subsystem: 366, 255
- Transport: 109, 33
- Exchange and demand reactions: 102, 0
- Purine metabolism: 43, 31
- Pyrimidine metabolism: 37, 35
- Porphyrin and chlorophyll metabolism: 23, 14
- Pentose and glucuronate interconversions: 22, 17
- Fatty acid biosynthesis: 20, 16
- Phenylalanine, tyrosine and tryptophan biosynthesis: 19, 18
- Starch and sucrose metabolism: 18, 20
- Arginine and proline metabolism: 18, 14
- Lipopolysaccharide biosynthesis: 18, 11
- Amino sugar and nucleotide sugar metabolism: 17, 11
- Glycine, serine and threonine metabolism: 16, 18
- Terpenoid backbone biosynthesis: 16, 12
- Alanine, aspartate and glutamate metabolism: 15, 14
- Cysteine and methionine metabolism: 14, 12
- Ubiquinone and other terpenoid-quinone biosynthesis: 14, 11
- Nicotinate and nicotinamide metabolism: 13, 15
- Galactose metabolism: 12, 8
- Histidine metabolism: 12, 10
- Folate biosynthesis: 11, 7
- Glycolysis / Gluconeogenesis: 10, 12
- Pantothenate and CoA biosynthesis: 10, 12
- Propanoate metabolism: 10, 8
- Valine, leucine and isoleucine degradation: 10, 4
- Fructose and mannose metabolism: 10, 11
- Riboflavin metabolism: 9, 6
- Valine, leucine and isoleucine biosynthesis: 9, 6
- Thiamine metabolism: 8, 8
- Vitamin B6 metabolism: 7, 4
- Pyruvate metabolism: 7, 7
- Lysine biosynthesis: 7, 5
- Pentose phosphate pathway: 7, 7
- Glyoxylate and dicarboxylate metabolism: 6, 6
- One carbon pool by folate: 6, 5
- Fatty acid elongation: 6, 1
- Peptidoglycan biosynthesis: 6, 4
- Primary bile acid biosynthesis: 6, 2
- Naphthalene degradation: 5, 1
- D-Glutamine and D-glutamate metabolism: 4, 5
- beta-Alanine metabolism: 4, 3
- Ascorbate and aldarate metabolism: 4, 5
- Streptomycin biosynthesis: 4, 5
- Sphingolipid metabolism: 4, 19
- Atrazine degradation: 4, 2
- Citrate cycle (TCA cycle): 3, 3
- Glycerophospholipid metabolism: 3, 3
- Methane metabolism: 3, 3
- Carbon fixation in photosynthetic organisms: 3, 3
- Butanoate metabolism: 3, 8
- Retinol metabolism: 3, 1
- Geraniol degradation: 3, 1
- Glutathione metabolism: 2, 2
- Taurine and hypotaurine metabolism: 2, 2
- D-Alanine metabolism: 2, 1
- superpathway of chorismate metabolism: 2, 1
- Lysine degradation: 2, 1
- Phosphonate and phosphinate metabolism: 2, 1
- Aminobenzoate degradation: 2, 3
- Cyanoamino acid metabolism: 2, 2
- Inositol phosphate metabolism: 2, 3
- Steroid biosynthesis: 2, 1
- Polycyclic aromatic hydrocarbon degradation: 2, 1
- Limonene and pinene degradation: 2, 1
- Biosynthesis of 12-, 14- and 16-membered macrolides: 2, 1
- long-chain fatty acid activation: 2, 6
- Ether lipid metabolism: 2, 1
- Zeatin biosynthesis: 2, 1
- Lipid A-core biosynthesis (E. coli K-12): 2, 0
- Drug metabolism - other enzymes: 2, 3
- sophoraflavanone G biosynthesis: 2, 3
- superpathway of CDP-glucose-derived O-antigen building blocks biosynthesis: 2, 0
- 2'-deoxymugineic acid phytosiderophore biosynthesis: 1, 1
- Fatty Acid Degradation: 1, 1
- Phenylalanine metabolism: 1, 3
- Sulfur metabolism: 1, 0
- pyruvate fermentation to opines: 1, 1
- Biotin metabolism: 1, 1
- superpathway of (Kdo)2-lipid A biosynthesis: 1, 1
- succinoglycan biosynthesis: 1, 2
- L-leucine degradation I: 1, 0
- sedoheptulose bisphosphate bypass: 1, 1
- Synthesis and degradation of ketone bodies: 1, 0
- superpathway of purines degradation in plants: 1, 1
- Caprolactam degradation: 1, 1
- L-isoleucine degradation I: 1, 0
- superpathway of phospholipid biosynthesis II (plants): 1, 2
- Benzoate degradation: 1, 1
- Indole alkaloid biosynthesis: 1, 1
- 2-deoxy-D-glucose 6-phosphate degradation: 1, 1
- Flavone and flavonol biosynthesis: 1, 1
- lactose degradation II: 1, 10
- Phenylpropanoid biosynthesis: 1, 1
- Clavulanic acid biosynthesis: 1, 1
- rubber biosynthesis: 1, 2
- poly(ribitol phosphate) wall teichoic acid biosynthesis I (B. subtilis): 1, 1
- L-lysine biosynthesis V: 1, 1
- superpathway of purine nucleotides de novo biosynthesis II: 1, 1
- Nitrogen metabolism: 1, 0
- S-adenosyl-L-methionine cycle I: 1, 1
- Lipoic acid metabolism: 1, 1
- citrate lyase activation: 1, 1
- ATP biosynthesis: 1, 5
- Glycosphingolipid biosynthesis - ganglio series: 1, 10
- Polyketide sugar unit biosynthesis: 1, 1
- Sesquiterpenoid and triterpenoid biosynthesis: 1, 1
- hydrogen oxidation II (aerobic, NAD): 1, 0

Biomass reaction biomass: 35.5403 H2O + 0.179456 L-Serine + 0.003096 CoA + 40.1102 ATP + 0.003096 ACP + 0.003096 NAD + DNA replication + 0.003096 Ubiquinone-8 + 0.50987 Glycine + 0.200831 L-Aspartate + 0.015697 dCTP + 0.084104 CTP + 0.076146 L-Cysteine + 0.219088 L-Glutamate + 0.003096 10-Formyltetrahydrofolate + 0.010648 Phosphatidylglycerol dioctadecanoyl + 0.010648 Stearoylcardiolipin (B. subtilis) + 0.003096 NADP + 0.003096 FAD + 0.003096 S-Adenosyl-L-methionine + 0.003096 Putrescine + 0.003096 5-Methyltetrahydrofolate + 0.016344 dATP + 0.154519 L-Phenylalanine + 0.184355 L-Proline + 0.219088 L-Glutamine + 0.200831 L-Asparagine + 0.135407 GTP + 0.427934 L-Alanine + 0.010648 Diisoheptadecanoylphosphatidylglycerol + 0.010648 Isoheptadecanoylcardiolipin (B. subtilis) + 0.010648 Dianteisoheptadecanoylphosphatidylglycerol + 0.010648 Anteisoheptadecanoylcardiolipin (B. subtilis) + 0.010648 phosphatidylethanolamine dioctadecanoyl + 0.003096 Cu2+ + 0.003096 Tetrahydrofolate + 0.246697 L-Arginine + 0.003096 Riboflavin + 0.016344 TTP + 0.015697 dGTP + 0.003096 Fe2+ + 0.120677 L-Tyrosine + 0.127801 L-Methionine + 0.241799 L-Isoleucine + 0.285438 L-Lysine + 0.211073 L-Threonine + 0.090832 UTP + RNA transcription + 0.375389 L-Leucine + Protein biosynthesis + 0.003096 Menaquinone 8 + 0.003096 2-Demethylmenaquinone 8 + 0.047202 L-Tryptophan + 0.079264 L-Histidine + 0.003096 Mg + 0.003096 Pyridoxal phosphate + 0.003096 TPP + 0.003096 Calomide + 0.003096 fe3 + 0.003096 Cl- + 0.352233 L-Valine + 0.010648 Dianteisoheptadecanoylphosphatidylethanolamine + 0.003096 Sulfate + 0.025011 Bactoprenyl diphosphate + 0.025011 Peptidoglycan polymer (n subunits) + 0.010648 Diisoheptadecanoylphosphatidylethanolamine + 0.003096 K+ + 0.003096 GSH + 0.025011 core oligosaccharide lipid A + 0.003096 Spermidine + 0.003096 Heme + 0.003096 Siroheme + 0.003096 Zn2+ + 0.003096 Mn2+ + 0.003096 Ca2+ + 0.003096 Co2+ => 0.484601 PPi + 40 H+ + 40 ADP + 39.9969 Phosphate + 0.003096 apo-ACP + 0.003096 Dimethylbenzimidazole + 0.025011 Peptidoglycan polymer (n-1 subunits) + Biomass + 0.003096 Cobinamide